Folate transport and metabolism - Zobellella sp. An-6
KEGG pathway zon04981
Organism: Zobellella sp. An-6 (Prokaryotes > Bacteria > other Gammaproteobacteria > Aeromonadales)
Derived from the reference map by orthology, which does not show that the pathway is active here.
Only part of this genome's gene assignments is listed here.
Class: Organismal Systems > Digestive system

Genes:
* mmuM (ACT7DK_14230): homocysteine S-methyltransferase [K00547; EC 2.1.1.10]
